EMBL GEMs Clostridium senegalense JC122 type strain JC122: Nucleotide Metabolism
Organism: Clostridium senegalense JC122 type strain JC122
3 reactions and 3 genes.
The model file names no subsystems; reactions are grouped by the subsystem or pathway that their identifiers have in BiGG, VMH, KEGG or MetaCyc, so a group may be only a fragment of its pathway.

1. Adenylate kinase (Inorganic triphosphate), EC 2.7.4.3
   AMP + Inorganic triphosphate ⇌ ADP + Diphosphate  (cytosol)
   Genes: WP_010295293.1

2. CMP deaminase, EC 3.5.4.12
   CMP + H+ + H2O → Ammonium + UMP  (cytosol)
   Genes: WP_010293796.1

3. 5-Methylcytosine aminohydrolase, EC 3.5.4.1
   H+ + H2O + 5-Methylcytosine ⇌ Ammonium + Thymine  (cytosol)
   Genes: WP_010299581.1